Cofactor and Prosthetic Group Biosynthesis in Achromobacter
Subsystem of Fig3A_workspace (cristalzucsd/Achromobacter_xylosoxidans), a genome-scale metabolic model of Achromobacter. It holds 191 reactions and 168 genes.

- D-Ribulose 5-phosphate → H+ + 3,4-dihydroxy-2-butanone 4-phosphate + Formate in the cytosol. 3,4-Dihydroxy-2-butanone-4-phosphate synthase (EC 4.1.99.12), encoded by 222.273.peg.5297 or 222.273.peg.67.
- 4-(1-D-Ribitylamino)-5-aminouracil + 3,4-dihydroxy-2-butanone 4-phosphate → 6,7-Dimethyl-8-(1-D-ribityl)lumazine + Phosphate + 2 H2O in the cytosol. Riboflavin synthase (EC 2.5.1.78, 2.5.1.9), encoded by 222.273.peg.2483 or 222.273.peg.5296.
- 2 6,7-Dimethyl-8-(1-D-ribityl)lumazine → 4-(1-D-Ribitylamino)-5-aminouracil + Riboflavin in the cytosol. Riboflavin synthase (EC 2.5.1.9), encoded by 222.273.peg.2483.
- ATP + Riboflavin → H+ + ADP + FMN in the cytosol. Riboflavin kinase (EC 2.7.1.26), encoded by 222.273.peg.3930.
- H2O + FMN → Phosphate + Riboflavin in the cytosol. Acid phosphatase (FMN) (EC 3.1.3.102, 3.1.3.2), encoded by 222.273.peg.4402.
- H+ + Riboflavin + NADPH → NADP+ + Reduced riboflavin in the cytosol. Flavin reductase (EC 1.5.1.30, 1.5.1.41), encoded by 222.273.peg.2079 or 222.273.peg.5170.
- H+ + Riboflavin + NADH → NAD+ + Reduced riboflavin in the cytosol. Flavin reductase (NAD) (EC 1.5.1.36, 1.5.1.41), encoded by 222.273.peg.2079.
- H+ + ATP + FMN → Diphosphate + FAD in the cytosol. FMN adenylyltransferase (EC 2.7.7.2), encoded by 222.273.peg.3930.
- H+ + FMN + NADPH → NADP+ + Reduced FMN in the cytosol. FMN reductase (EC 1.5.1.-, 1.5.1.38, 1.5.1.39), encoded by 222.273.peg.360.
- H+ + FMN + NADH → NAD+ + Reduced FMN in the cytosol. FMN reductase (EC 1.5.1.-, 1.5.1.36, 1.5.1.39), encoded by 222.273.peg.2079 or 222.273.peg.360.
- H+ + NADPH + Oxidized glutathione ⇌ 2 Reduced glutathione + NADP+ in the cytosol. Glutathione oxidoreductase (EC 1.8.1.7), encoded by 222.273.peg.2328.
- Reduced glutathione + Formaldehyde ⇌ Hydroxymethylglutathione in the cytosol. Formaldehyde glutathione ligase (spontaneous) (EC 4.4.1.22), spontaneous (no gene).
- NAD+ + Hydroxymethylglutathione ⇌ H+ + S-Formylglutathione + NADH in the cytosol. Formaldehyde dehydrogenase (EC 1.1.1, 1.1.1.284), encoded by 222.273.peg.314.
- H2O + S-Formylglutathione → H+ + Reduced glutathione + Formate in the cytosol. S-Formylglutathione hydralase (EC 3.1.2.12), encoded by 222.273.peg.248 or 222.273.peg.249.
- NAD+ + H2O → 2 H+ + NMN + AMP in the cytosol. NAD diphosphatase (EC 3.6.1.22, 3.6.1.9), encoded by 222.273.peg.1350.
- H2O + NMN → Ammonium + Nicotinate D-ribonucleotide in the cytosol. Nicotinamide-nucleotide amidase (EC 3.5.1.42), encoded by 222.273.peg.4233 or 222.273.peg.5292.
- ATP + 4-Amino-5-hydroxymethyl-2-methylpyrimidine → H+ + 4-Amino-2-methyl-5-phosphomethylpyrimidine + ADP in the cytosol. Hydroxymethylpyrimidine kinase (ATP) (EC 2.7.1.49), encoded by 222.273.peg.537 or 222.273.peg.635.
- 4-Amino-2-methyl-5-phosphomethylpyrimidine + ATP → ADP + 2-Methyl-4-amino-5-hydroxymethylpyrimidine diphosphate in the cytosol. Phosphomethylpyrimidine kinase (EC 2.7.4.7), encoded by 222.273.peg.537 or 222.273.peg.635.
- H+ + 2-Methyl-4-amino-5-hydroxymethylpyrimidine diphosphate + 4-Methyl-5-(2-phosphoethyl)-thiazole → Diphosphate + Thiamin monophosphate in the cytosol. Thiamine-phosphate diphosphorylase (EC 2.5.1.3), encoded by 222.273.peg.634.
- ATP + Thiamin monophosphate → Thiamine diphosphate + ADP in the cytosol. Thiamine-phosphate kinase (EC 2.7.4.16), encoded by 222.273.peg.5294.
- H2O + 2-Methyl-4-amino-5-hydroxymethylpyrimidine diphosphate → H+ + 4-Amino-2-methyl-5-phosphomethylpyrimidine + Phosphate in the cytosol. 2-Methyl-4-amino-5-hydroxymethylpyrimidine diphosphatase, encoded by 222.273.peg.2417.
- NAD+ + ATP → H+ + ADP + NADP+ in the cytosol. NAD kinase (EC 2.7.1.23), encoded by 222.273.peg.1152.
- H+ + L-Glutamyl-tRNA(Glu) + NADPH → L-Glutamate 1-semialdehyde + NADP+ + TRNA (Glu) in the cytosol. Glutamyl-tRNA reductase (EC 1.2.1.70), encoded by 222.273.peg.5645.
- L-Glutamate 1-semialdehyde ⇌ 5-Amino-4-oxopentanoate in the cytosol. Glutamate-1-semialdehyde aminotransferase (EC 5.4.3.8), encoded by 222.273.peg.633.
- 2 5-Amino-4-oxopentanoate → H+ + 2 H2O + Porphobilinogen in the cytosol. Porphobilinogen synthase (EC 4.2.1.24), encoded by 222.273.peg.5976.
- H2O + 4 Porphobilinogen → 4 Ammonium + Hydroxymethylbilane in the cytosol. Hydroxymethylbilane synthase (EC 2.5.1.61, 4.3.1.8), encoded by 222.273.peg.1715.
- Hydroxymethylbilane → Uroporphyrinogen III + H2O in the cytosol. Uroporphyrinogen-III synthase (EC 4.2.1.75), encoded by 222.273.peg.1716 or 222.273.peg.1717.
- 4 H+ + Uroporphyrinogen III → Coproporphyrinogen III + 4 CO2 in the cytosol. Uroporphyrinogen decarboxylase (uroporphyrinogen III) (EC 4.1.1.37), encoded by 222.273.peg.436.
- 2 H+ + O2 + Coproporphyrinogen III → 2 H2O + Protoporphyrinogen IX + 2 CO2 in the cytosol. Coproporphyrinogen oxidase (O2 required) (EC 1.3.3.3), encoded by 222.273.peg.2034.
- 1.5 O2 + Protoporphyrinogen IX → Protoporphyrin + 3 H2O in the cytosol. Protoporphyrinogen oxidase (aerobic) (EC 1.3.3.4), encoded by 222.273.peg.4021.
- Protoporphyrin + Fe2+ → 2 H+ + Protoheme in the cytosol. Ferrochelatase (EC 4.99.1.1), encoded by 222.273.peg.1154.
- Farnesyl diphosphate + H2O + Protoheme → Diphosphate + Heme O in the cytosol. Heme O synthase (EC 2.5.1.-), encoded by 222.273.peg.265.
- 3 Fumarate + Protoporphyrinogen IX → Protoporphyrin + 3 Succinate in the cytosol. Protoporphyrinogen oxidase (anaerobic) (EC 1.3.3.4), no gene assigned.
- 2 S-Adenosyl-L-methionine + Coproporphyrinogen III → 2 L-Methionine + 2 5'-Deoxyadenosine + Protoporphyrinogen IX + 2 CO2 in the cytosol. Oxygen Independent coproporphyrinogen-III oxidase (EC 1.3.98.3, 1.3.99.22), encoded by 222.273.peg.2190.
- 5'-Deoxyadenosine + H2O → 5'-deoxyribose + Adenine in the cytosol. 5'-deoxyadenosine nuclosidase, no gene assigned.
- 2 S-Adenosyl-L-methionine + Uroporphyrinogen III → H+ + Dihydrosirohydrochlorin + 2 S-Adenosyl-L-homocysteine in the cytosol. Uroporphyrinogen methyltransferase (EC 2.1.1.107), encoded by 222.273.peg.4933 or 222.273.peg.1718.
- NAD+ + Dihydrosirohydrochlorin → H+ + Sirohydrochlorin + NADH in the cytosol. Sirohydrochlorin dehydrogenase (NAD) (EC 1.3.1.76), encoded by 222.273.peg.4933.
- Fe2+ + Sirohydrochlorin → 3 H+ + Siroheme in the cytosol. Sirohydrochlorin ferrochelatase (EC 4.99.1.4), encoded by 222.273.peg.4933.
- Chorismate → Isochorismate in the cytosol. Isochorismate synthase (EC 5.4.4.2), encoded by 222.273.peg.1034.
- Isochorismate + H2O → Pyruvate + 2,3-Dihydro-2,3-dihydroxybenzoate in the cytosol. Isochorismatase (EC 3.3.2.1), encoded by 222.273.peg.629 or 222.273.peg.1074 or 222.273.peg.4050.
- H+ + Glyceraldehyde 3-phosphate + Pyruvate → 1-deoxy-D-xylulose 5-phosphate + CO2 in the cytosol. 1-deoxy-D-xylulose 5-phosphate synthase (EC 2.2.1.7), encoded by 222.273.peg.1670.
- H+ + 1-deoxy-D-xylulose 5-phosphate + NADPH → 2-C-methyl-D-erythritol 4-phosphate + NADP+ in the cytosol. 1-deoxy-D-xylulose reductoisomerase (EC 1.1.1.267), encoded by 222.273.peg.2652.
- H+ + CTP + 2-C-methyl-D-erythritol 4-phosphate → 4-(cytidine 5'-diphospho)-2-C-methyl-D-erythritol + Diphosphate in the cytosol. 2-C-methyl-D-erythritol 4-phosphate cytidylyltransferase (EC 2.7.7.60), encoded by 222.273.peg.1336.
- 4-(cytidine 5'-diphospho)-2-C-methyl-D-erythritol + ATP → H+ + 2-phospho-4-(cytidine 5'-diphospho)-2-C-methyl-D-erythritol + ADP in the cytosol. 4-(cytidine 5'-diphospho)-2-C-methyl-D-erythritol kinase (EC 2.7.1.148), encoded by 222.273.peg.5324.
- 2-phospho-4-(cytidine 5'-diphospho)-2-C-methyl-D-erythritol → 2-C-methyl-D-erythritol 2,4-cyclodiphosphate + CMP in the cytosol. 2-C-methyl-D-erythritol 2,4-cyclodiphosphate synthase (EC 4.6.1.12), encoded by 222.273.peg.1337.
- 2 Flavodoxin reduced + H+ + 2-C-methyl-D-erythritol 2,4-cyclodiphosphate → H2O + 2 Flavodoxin semi oxidized + 1-hydroxy-2-methyl-2-(E)-butenyl 4-diphosphate in the cytosol. 2C-methyl-D-erythritol 2,4 cyclodiphosphate dehydratase, encoded by 222.273.peg.2100.
- H+ + 1-hydroxy-2-methyl-2-(E)-butenyl 4-diphosphate + NADH → NAD+ + H2O + Dimethylallyl diphosphate in the cytosol. 1-hydroxy-2-methyl-2-(E)-butenyl 4-diphosphate reductase (dmpp) (EC 1.17.1.2), encoded by 222.273.peg.1620.
- Isopentenyl diphosphate + Dimethylallyl diphosphate → Geranyl diphosphate + Diphosphate in the cytosol. Dimethylallyltranstransferase (EC 2.5.1.1), encoded by 222.273.peg.1669 or 222.273.peg.5672.
- Geranyl diphosphate + Isopentenyl diphosphate → Diphosphate + Farnesyl diphosphate in the cytosol. Geranyltranstransferase (EC 2.5.1.10), encoded by 222.273.peg.1669.
- Farnesyl diphosphate + 8 Isopentenyl diphosphate → 8 Diphosphate + Undecaprenyl diphosphate in the cytosol. Undecaprenyl diphosphate synthase (EC 2.5.1, 2.5.1.31, 2.5.1.), encoded by 222.273.peg.2650.
- Farnesyl diphosphate + 5 Isopentenyl diphosphate → All-trans-Octaprenyl diphosphate + 5 Diphosphate in the cytosol. Octaprenyl pyrophosphate synthase (EC 2.5.1.90), encoded by 222.273.peg.5672.
- 4-Hydroxybenzoate + All-trans-Octaprenyl diphosphate → Diphosphate + 3-Octaprenyl-4-hydroxybenzoate in the cytosol. Hydroxybenzoate octaprenyltransferase (EC 2.5.1.39), encoded by 222.273.peg.5948.
- H+ + 3-Octaprenyl-4-hydroxybenzoate → 2-Octaprenylphenol + CO2 in the cytosol. Octaprenyl-hydroxybenzoate decarboxylase (EC 4.1.1.98), encoded by 222.273.peg.4925.
- NAD+ + 2 ATP + 2-Octaprenylphenol + 3 H2O → 3 H+ + 2 ADP + 2 Phosphate + 2-Octaprenyl-6-hydroxyphenol + NADH in the cytosol. 2-Octaprenylphenol hydroxylase (anaerobic), no gene assigned.
- S-Adenosyl-L-methionine + 2-Octaprenyl-6-hydroxyphenol → H+ + S-Adenosyl-L-homocysteine + 2-Octaprenyl-6-methoxyphenol in the cytosol. 2-octaprenyl-6-hydroxyphenol methylase (EC 2.1.1.222), encoded by 222.273.peg.1555.
- H+ + O2 + 2-Octaprenyl-6-methoxyphenol + NADPH → NADP+ + H2O + 2-Octaprenyl-6-methoxy-1,4-benzoquinol in the cytosol. 2-octaprenyl-6-methoxyphenol hydroxylase (NADPH), encoded by 222.273.peg.1098.
- S-Adenosyl-L-methionine + 2-Octaprenyl-6-methoxy-1,4-benzoquinol → H+ + S-Adenosyl-L-homocysteine + 2-Octaprenyl-3-methyl-6-methoxy- 1,4-benzoquinol in the cytosol. 2-Octaprenyl-6-methoxy-benzoquinol methylase (EC 2.1.1.201), encoded by 222.273.peg.529.
- H+ + O2 + NADPH + 2-Octaprenyl-3-methyl-6-methoxy- 1,4-benzoquinol → NADP+ + 2-Octaprenyl-3-methyl-5-hydroxy-6-methoxy-1,4-benzoquinol + H2O in the cytosol. 2-Octaprenyl-3-methyl-6-methoxy-1,4-benzoquinol hydroxylase (NADPHl), encoded by 222.273.peg.408.
- S-Adenosyl-L-methionine + 2-Octaprenyl-3-methyl-5-hydroxy-6-methoxy-1,4-benzoquinol → H+ + Ubiquinol-8 + S-Adenosyl-L-homocysteine in the cytosol. 3-Dimethylubiquinonol 3-methyltransferase (EC 2.1.1.64), encoded by 222.273.peg.1555.
- H+ + O2 + 2-Octaprenylphenol + NADPH → NADP+ + H2O + 2-Octaprenyl-6-hydroxyphenol in the cytosol. 2-Octaprenylphenol hydroxylase (NADPH), encoded by 222.273.peg.408.
- H+ + 1-hydroxy-2-methyl-2-(E)-butenyl 4-diphosphate + NADH → NAD+ + H2O + Isopentenyl diphosphate in the cytosol. 1-hydroxy-2-methyl-2-(E)-butenyl 4-diphosphate reductase (ipdp) (EC 1.17.1.2), encoded by 222.273.peg.1620.
- NAD+ + O-Phospho-4-hydroxy-L-threonine + 1-deoxy-D-xylulose 5-phosphate → H+ + Phosphate + Pyridoxine 5'-phosphate + 2 H2O + NADH + CO2 in the cytosol. Pyridoxine 5'-phosphate synthase, encoded by 222.273.peg.1681 and 222.273.peg.4624.
- Pyridoxine 5'-phosphate + H2O → Pyridoxine + Phosphate in the cytosol. Pyridoxine 5-phosphate phosphatase (EC 3.1.3.74), encoded by 222.273.peg.5764.
- Pyridoxine + ATP → H+ + ADP + Pyridoxine 5'-phosphate in the cytosol. Pyridoxine kinase (EC 2.7.1.35), encoded by 222.273.peg.4161.
- O2 + Pyridoxine 5'-phosphate → Pyridoxal 5'-phosphate + Hydrogen peroxide in the cytosol. Pyridoxine 5'-phosphate oxidase (EC 1.4.3.5), encoded by 222.273.peg.1021.
- Pyridoxal 5'-phosphate + L-Alanine → Pyridoxamine 5'-phosphate + Pyruvate in the cytosol. Alanine transaminase, encoded by 222.273.peg.16 or 222.273.peg.1437 or 222.273.peg.715.
- O2 + Pyridoxamine 5'-phosphate + H2O → Pyridoxal 5'-phosphate + Ammonium + Hydrogen peroxide in the cytosol. Pyridoxamine 5'-phosphate oxidase (EC 1.4.3.5), encoded by 222.273.peg.1021.
- Pyridoxal 5'-phosphate + D-Alanine → Pyridoxamine 5'-phosphate + Pyruvate in the cytosol. D-alanine transaminase, encoded by 222.273.peg.715 or 222.273.peg.16 or 222.273.peg.1437.
- Pyridoxamine 5'-phosphate + H2O → Pyridoxamine + Phosphate in the cytosol. Hypothetical enyme (EC 3.1.3.74), encoded by 222.273.peg.5764.
- Pyridoxamine + ATP → H+ + ADP + Pyridoxamine 5'-phosphate in the cytosol. Pyridoxamine kinase (EC 2.7.1.35), encoded by 222.273.peg.4161.
- Pyridoxal 5'-phosphate + H2O → Phosphate + Pyridoxal in the cytosol. Pyridoxal 5-phosphate phosphatase (EC 3.1.3.74), encoded by 222.273.peg.5764.
- ATP + Pyridoxal → Pyridoxal 5'-phosphate + H+ + ADP in the cytosol. Pyridoxal kinase (EC 2.7.1.35), encoded by 222.273.peg.4161.
- NAD+ + Pyridoxine 5'-phosphate → Pyridoxal 5'-phosphate + H+ + NADH in the cytosol. Pyridoxine 5'-phosphate oxidase (anaerboic, no gene assigned.
- IscS with bound sulfur + H+ + 1-deoxy-D-xylulose 5-phosphate + ATP + Dehydroglycine + NADPH → Diphosphate + NADP+ + 2 H2O + 4-Methyl-5-(2-phosphoethyl)-thiazole + AMP + IscS sulfur acceptor protein + CO2 in the cytosol. Thiazole phosphate synthesis, encoded by 222.273.peg.3866 and 222.273.peg.5684.
- L-Cysteine + IscS sulfur acceptor protein → IscS with bound sulfur + L-Alanine in the cytosol. ISC Cysteine desulfuration, encoded by 222.273.peg.3866.
- Pimeloyl-[acyl-carrier protein] + L-Alanine → 8-Amino-7-oxononanoate + CO2 + Acyl carrier protein in the cytosol. 8-amino-7-oxononanoate synthase (EC 2.3.1.47), encoded by 222.273.peg.4601.
- S-Adenosyl-L-methionine + 8-Amino-7-oxononanoate ⇌ 7,8-Diaminononanoate + S-Adenosyl-4-methylthio-2-oxobutanoate in the cytosol. Adenosylmethionine-8-amino-7-oxononanoate transaminase (EC 2.6.1.62), encoded by 222.273.peg.4600.
- ATP + 7,8-Diaminononanoate + CO2 → 3 H+ + ADP + Phosphate + Dethiobiotin in the cytosol. Dethiobiotin synthase (EC 6.3.3.3), encoded by 222.273.peg.4604.
- S-Adenosyl-L-methionine + [2Fe-2S] iron-sulfur cluster + Dethiobiotin → H+ + L-Methionine + 5'-Deoxyadenosine + [2Fe-1S] desulfurated iron-sulfur cluster + Biotin in the cytosol. Biotin synthase, encoded by 222.273.peg.4958.
- SufSE with bound sulfur + ATP + H2O + [2Fe-1S] desulfurated iron-sulfur cluster + SufBCD scaffold complex → 5 H+ + SufBCD with bound [2Fe-2S] cluster + ADP + Phosphate + SufSE sulfur acceptor complex in the cytosol. SUF [2Fe-2S] regeneration, encoded by 222.273.peg.5052.
- 4 H+ + SufBCD with bound [2Fe-2S] cluster → SufBCD scaffold complex + [2Fe-2S] iron-sulfur cluster in the cytosol. SUF [2Fe-2S] Transfer, encoded by 222.273.peg.3864.
- L-Cysteine + SufSE sulfur acceptor complex → SufSE with bound sulfur + L-Alanine in the cytosol. SUF Cysteine desulfuration, encoded by 222.273.peg.1688.
- IscS with bound sulfur + [2Fe-1S] desulfurated iron-sulfur cluster + IscU scaffold protein → IscU with bound [2Fe-2S] cluster + 4 H+ + IscS sulfur acceptor protein in the cytosol. ISC [2Fe-2S] regeneration, encoded by 222.273.peg.3866 and 222.273.peg.3865.
- IscU with bound [2Fe-2S] cluster + 4 H+ → [2Fe-2S] iron-sulfur cluster + IscU scaffold protein in the cytosol. ISC [2Fe-2S] Transfer, encoded by 222.273.peg.3864 and 222.273.peg.3865.
- 2 IscS with bound sulfur + FADH2 + 2 Fe2+ + IscU scaffold protein → IscU with bound [2Fe-2S] cluster + 6 H+ + 2 IscS sulfur acceptor protein + FAD in the cytosol. ISC [2Fe-2S] Synthesis, encoded by 222.273.peg.3866 and 222.273.peg.3865.
- IscU with bound [2Fe-2S] cluster + 2 IscS with bound sulfur + FADH2 + 2 Fe2+ → 6 H+ + IscU with two bound [2Fe-2S] clusters + 2 IscS sulfur acceptor protein + FAD in the cytosol. ISC [2Fe-2S] Synthesis II, encoded by 222.273.peg.3866 and 222.273.peg.3865.
- 2 H+ + FADH2 + IscU with two bound [2Fe-2S] clusters → IscU with bound [4Fe-4S] cluster + FAD in the cytosol. ISC [4Fe-4S] Reduction, encoded by 222.273.peg.3865.
- 4 H+ + IscU with bound [4Fe-4S] cluster → IscU scaffold protein + [4Fe-4S] iron-sulfur cluster in the cytosol. ISC [4Fe-4S] Transfer, encoded by 222.273.peg.3864 and 222.273.peg.3865.
- Octanoate (protein bound) + H+ + NAD+ + 2 S-Adenosyl-L-methionine + [4Fe-4S] iron-sulfur cluster → 2 L-Methionine + 2 5'-Deoxyadenosine + 2 Fe2+ + Lipoate (protein bound) + [2Fe-2S] iron-sulfur cluster + NADH in the cytosol. Lipoate synthase, encoded by 222.273.peg.5878.
- Fe2+ + [3Fe-4S] damaged iron-sulfur cluster → [4Fe-4S] iron-sulfur cluster in the cytosol. Iron-sulfur cluster repair, no gene assigned.
- 2 H+ + Hydrogen peroxide + 2 [4Fe-4S] iron-sulfur cluster → 2 Iron (Fe3+) + 2 H2O + 2 [3Fe-4S] damaged iron-sulfur cluster in the cytosol. Iron-sulfur cluster damage (peroxide, spontaneous), spontaneous (no gene).
- FADH2 + 2 Iron (Fe3+) → 2 H+ + 2 Fe2+ + FAD in the cytosol. Fe(III) reduction, encoded by 222.273.peg.2079.
- 2 H+ + 2 Nitric oxide + 2 [4Fe-4S] iron-sulfur cluster → Nitrous oxide + 2 Iron (Fe3+) + H2O + 2 [3Fe-4S] damaged iron-sulfur cluster in the cytosol. Iron-sulfur cluster damage (nitrous oxide, spontaneous), spontaneous (no gene).
- IscS with bound sulfur + MoaD Protein with bound AMP + NADH → NAD+ + MoaD Protein with thiocarboxylate + AMP + IscS sulfur acceptor protein in the cytosol. MoaD sulfuration (nadh, assumed), encoded by 222.273.peg.4968 and 222.273.peg.3866.
- Cyclic pyranopterin monophosphate + Copper + 2 MoaD Protein with thiocarboxylate → 5 H+ + Molybdopterin + 2 MoaD Protein with carboxylate in the cytosol. Molybdopterin synthase, encoded by 222.273.peg.1027.
- H+ + ATP + MoaD Protein with carboxylate → MoaD Protein with bound AMP + Diphosphate in the cytosol. Molybdopterin synthase sulfurylase, encoded by 222.273.peg.5684.
- H+ + Molybdopterin + ATP → Adenylated molybdopterin + Diphosphate in the cytosol. Molybdopterin adenylyltransferase (EC 2.7.7.75), encoded by 222.273.peg.4893.
- Adenylated molybdopterin + Molybdenum cofactor → Bis-molybdenum cofactor + Copper + AMP in the cytosol. Bis-molybdenum cofactor synthase, encoded by 222.273.peg.4971.
- H+ + Bis-molybdenum cofactor + GTP → Bis-molybdopterin mono-guanine dinucleotide + Diphosphate in the cytosol. Bis-molybdopterin guanine dinucleotide synthase (single GDP), encoded by (222.273.peg.2789 and 222.273.peg.4972) or 222.273.peg.4972.
- H+ + Bis-molybdopterin mono-guanine dinucleotide + GTP → Bis-molybdopterin guanine dinucleotide + Diphosphate in the cytosol. Bis-molybdopterin guanine dinucleotide synthase, encoded by (222.273.peg.2789 and 222.273.peg.4972) or 222.273.peg.4972.
- Tungsten binding cofactor + Adenylated molybdopterin → Tungsten bispterin cofactor + Copper + AMP in the cytosol. Tungsten bispterin cofactor synthase, encoded by 222.273.peg.4971.
- H+ + Tungsten bispterin cofactor + GTP → Diphosphate + Tungsten bispterin cofactor mono-guanine dinucleotide in the cytosol. Tungsten bispterin guanine dinucleotide synthase (single GDP), encoded by (222.273.peg.2789 and 222.273.peg.4972) or 222.273.peg.4972.
- H+ + Tungsten bispterin cofactor mono-guanine dinucleotide + GTP → Tungsten bispterin cofactor guanine dinucleotide + Diphosphate in the cytosol. Tungsten bispterin guanine dinucleotide synthase, encoded by (222.273.peg.2789 and 222.273.peg.4972) or 222.273.peg.4972.
- 2 H+ + Adenylated molybdopterin + Tungstate → Tungsten binding cofactor + Copper + H2O + AMP in the cytosol. Tungsten pterin cofactor synthase, encoded by 222.273.peg.4971.
- 2 H+ + Adenylated molybdopterin + Molybdate → Copper + H2O + AMP + Molybdenum cofactor in the cytosol. Molybdenum cofactor synthase, encoded by 222.273.peg.4971.
- H+ + GTP + Molybdenum cofactor → Molybdopterin guanine dinucleotide + Diphosphate in the cytosol. Molybdopterin guanine dinucleotide synthase, encoded by (222.273.peg.2789 and 222.273.peg.4972) or 222.273.peg.4972.
- H+ + CTP + Molybdenum cofactor → Diphosphate + Molybdopterin cytosine dinucleotide in the cytosol. Molybdopterin cytidine dinucleotide synthase, encoded by 222.273.peg.3539.
- 3 H2O + GTP → 2 H+ + Diphosphate + Formate + 2,5-Diamino-6-(ribosylamino)-4-(3H)-pyrimidinone 5'-phosphate in the cytosol. GTP cyclohydrolase II (25drapp) (EC 3.5.4.25), encoded by 222.273.peg.5297.
- H+ + H2O + 2,5-Diamino-6-(ribosylamino)-4-(3H)-pyrimidinone 5'-phosphate → 5-Amino-6-(5'-phosphoribosylamino)uracil + Ammonium in the cytosol. Diaminohydroxyphosphoribosylaminopryrimidine deaminase (25drapp) (EC 3.5.4.26), encoded by 222.273.peg.721.
- H+ + 5-Amino-6-(5'-phosphoribosylamino)uracil + NADPH → NADP+ + 5-Amino-6-(5'-phosphoribitylamino)uracil in the cytosol. 5-amino-6-(5-phosphoribosylamino)uracil reductase (EC 1.1.1.193), encoded by 222.273.peg.721.
- H2O + 5-Amino-6-(5'-phosphoribitylamino)uracil → Phosphate + 4-(1-D-Ribitylamino)-5-aminouracil in the cytosol. Pyrimidine phosphatase (EC 3.1.3.-, 3.1.3.104), no gene assigned.
- Chorismate + L-Glutamine → L-Glutamate + 4-amino-4-deoxychorismate in the cytosol. 4-amino-4-deoxychorismate synthase (EC 2.6.1.85), encoded by 222.273.peg.399 and (222.273.peg.1034 or 222.273.peg.1035).
- 4-amino-4-deoxychorismate → H+ + Pyruvate + 4-Aminobenzoate in the cytosol. 4-aminobenzoate synthase (EC 4.1.3.38), encoded by 222.273.peg.1033.
- 6-hydroxymethyl-dihydropterin pyrophosphate + 4-Aminobenzoate → Diphosphate + Dihydropteroate in the cytosol. Dihydropteroate synthase (EC 2.5.1.15), encoded by 222.273.peg.4768.
- ATP + L-Glutamate + Dihydropteroate → H+ + ADP + Phosphate + 7,8-Dihydrofolate in the cytosol. Dihydrofolate synthase (EC 6.3.2.12, 6.3.2.17), encoded by 222.273.peg.2632.
- H+ + NADPH + 7,8-Dihydrofolate ⇌ 5,6,7,8-Tetrahydrofolate + NADP+ in the cytosol. Dihydrofolate reductase (EC 1.5.1.3), encoded by 222.273.peg.5369.
- H2O + 4-aminobenzoyl-glutamate ⇌ L-Glutamate + 4-Aminobenzoate in the cytosol. P-aminobenzoyl-glutamate hydrolase, encoded by 222.273.peg.1643.
- 2-Oxo-3-hydroxy-4-phosphobutanoate + L-Glutamate ⇌ 2-Oxoglutarate + O-Phospho-4-hydroxy-L-threonine in the cytosol. O-Phospho-4-hydroxy-L-threonine:2-oxoglutarate aminotransferase (EC 2.6.1.52), encoded by 222.273.peg.1558.
- L-Cysteine + ATP + L-Glutamate → H+ + ADP + Phosphate + Gamma-L-Glutamyl-L-cysteine in the cytosol. Gamma-glutamylcysteine synthetase (EC 6.3.2.2), encoded by 222.273.peg.496.
- ATP + Glycine + Gamma-L-Glutamyl-L-cysteine → H+ + Reduced glutathione + ADP + Phosphate in the cytosol. Glutathione synthetase (EC 6.3.2.3), encoded by 222.273.peg.2195.
- H+ + NADH + FAD → FADH2 + NAD+ in the cytosol. FAD reductase (EC 1.5.1.36, 1.5.1.37, 1.5.1.45), encoded by 222.273.peg.2079.
- ATP + GTP → H+ + Guanosine 3'-diphosphate 5'-triphosphate + AMP in the cytosol. GTP diphosphokinase (EC 2.7.6.5), encoded by 222.273.peg.1379.
- Guanosine 3'-diphosphate 5'-triphosphate + H2O → H+ + Phosphate + Guanosine 3',5'-bis(diphosphate) in the cytosol. Guanosine-5'-triphosphate,3'-diphosphate diphosphatase (EC 3.6.1.11, 3.6.1.40), encoded by 222.273.peg.4763 or 222.273.peg.4764.
- H2O + Guanosine 3',5'-bis(diphosphate) → GDP + Diphosphate in the cytosol. Guanosine-3',5'-bis(diphosphate) 3'-diphosphatase (EC 3.1.7.2), encoded by 222.273.peg.3227.
- Guanosine 3'-diphosphate 5'-triphosphate + H2O → Diphosphate + GTP in the cytosol. Guanosine 3'-diphosphate 5'-triphosphate 3'-diphosphatase (EC 3.1.7.2), encoded by 222.273.peg.3227.
- NAD+ + H2O → H+ + ADPribose + Nicotinamide in the cytosol. NAD nucleosidase (EC 3.2.2.5, 3.2.2.6, 3.5.1.-), encoded by 222.273.peg.553.
- Nicotinamide + H2O → Ammonium + Nicotinate in the cytosol. Nicotinamidase (EC 3.5.1.19), encoded by 222.273.peg.5956.
- ATP + H2O + 5-Phospho-alpha-D-ribose 1-diphosphate + Nicotinate → ADP + Phosphate + Diphosphate + Nicotinate D-ribonucleotide in the cytosol. Nicotinic acid mononucleotide pyrophosphorylase (EC 6.3.4.21), encoded by 222.273.peg.1376.
- ATP + 4-Methyl-5-(2-hydroxyethyl)-thiazole → H+ + ADP + 4-Methyl-5-(2-phosphoethyl)-thiazole in the cytosol. Hydroxyethylthiazole kinase (EC 2.7.1.50), encoded by 222.273.peg.3821.
- Apoprotein + CoA → H+ + Adenosine 3',5'-bisphosphate + Acyl carrier protein in the cytosol. Acyl-carrier protein synthase (EC 2.7.8.7), encoded by 222.273.peg.4623.
- H+ + L-Aspartate → Beta-Alanine + CO2 in the cytosol. Aspartate 1-decarboxylase (EC 4.1.1.11, 4.1.1.15), encoded by 222.273.peg.2078.
- Beta-Alanine + ATP + (R)-Pantoate → H+ + (R)-Pantothenate + Diphosphate + AMP in the cytosol. Pantothenate synthase (EC 6.3.2.1), encoded by 222.273.peg.581.
- (R)-Pantothenate + ATP → H+ + ADP + D-4'-Phosphopantothenate in the cytosol. Pantothenate kinase (EC 2.7.1.33), encoded by 222.273.peg.5891.
- CTP + L-Cysteine + D-4'-Phosphopantothenate → H+ + Diphosphate + CMP + N-((R)-4-Phosphopantothenoyl)-L-cysteine in the cytosol. Phosphopantothenate-cysteine ligase (EC 6.3.2.5), encoded by 222.273.peg.3933.
- H+ + N-((R)-4-Phosphopantothenoyl)-L-cysteine → Pantetheine 4'-phosphate + CO2 in the cytosol. Phosphopantothenoylcysteine decarboxylase (EC 4.1.1.36), encoded by 222.273.peg.3933.
- H+ + Pantetheine 4'-phosphate + ATP → Diphosphate + Dephospho-CoA in the cytosol. Pantetheine-phosphate adenylyltransferase (EC 2.7.7.3), encoded by 222.273.peg.5308.
- ATP + Dephospho-CoA → H+ + ADP + CoA in the cytosol. Dephospho-CoA kinase (EC 2.7.1.24), encoded by 222.273.peg.585.
- Ammonium + ATP + Deamino-NAD+ → H+ + NAD+ + Diphosphate + AMP in the cytosol. NAD synthase (nh3) (EC 6.3.1.5, 6.3.5.1), encoded by 222.273.peg.2505.
- 1-deoxy-D-xylulose + ATP → H+ + ADP + 1-deoxy-D-xylulose 5-phosphate in the cytosol. 1-Deoxy-D-xylulose kinase (EC 2.7.1), encoded by 222.273.peg.577.
- 3-Methyl-2-oxobutanoate + 5,10-Methylenetetrahydrofolate + H2O → 5,6,7,8-Tetrahydrofolate + 2-Dehydropantoate in the cytosol. 3-methyl-2-oxobutanoate hydroxymethyltransferase (EC 2.1.2.11), encoded by 222.273.peg.299.
- H+ + 2-Dehydropantoate + NADPH → NADP+ + (R)-Pantoate in the cytosol. 2-dehydropantoate 2-reductase (EC 1.1.1.169), encoded by 222.273.peg.59 or 222.273.peg.4203.
- ATP + Thiamin → H+ + ADP + Thiamin monophosphate in the cytosol. Thiamine kinase (EC 2.7.1.89), encoded by 222.273.peg.635 or 222.273.peg.5820.
- H+ + L-Serine + ATP ⇌ Diphosphate + L-seryl-AMP in the cytosol. (L-seryl)adenylate synthase, encoded by 222.273.peg.4141.
- Chorismate → 4-Hydroxybenzoate + Pyruvate in the cytosol. Chorismate pyruvate lyase (EC 4.1.3.40), encoded by 222.273.peg.2540.
- H+ + NADPH + D-biotin d-sulfoxide → NADP+ + H2O + Biotin in the cytosol. Biotin sulfoxide reductase (EC 1.-.-.-), encoded by 222.273.peg.5190.
- H+ + NADH + D-biotin d-sulfoxide → NAD+ + H2O + Biotin in the cytosol. Biotin sulfoxide reductase, encoded by 222.273.peg.2387.
- H2O + GTP → H+ + 2-Amino-4-hydroxy-6-(erythro-1,2,3-trihydroxypropyl)dihydropteridine triphosphate + Formate in the cytosol. GTP cyclohydrolase I (EC 3.5.4.16), encoded by 222.273.peg.1671 or 222.273.peg.1672 or 222.273.peg.2741.
- H2O + 2-Amino-4-hydroxy-6-(erythro-1,2,3-trihydroxypropyl)dihydropteridine triphosphate → H+ + Dihydroneopterin monophosphate + Diphosphate in the cytosol. Dihydroneopterin triphosphate pyrophosphatase (EC 3.6.1.67), encoded by 222.273.peg.601.
- Dihydroneopterin monophosphate + H2O → Phosphate + Dihydroneopterin in the cytosol. Dihydroneopterin monophosphate dephosphorylase (EC 3.6.1, 3.6.1.-), no gene assigned.
- Dihydroneopterin ⇌ Dihydromonapterin in the cytosol. Dihydroneopterin epimerase, encoded by 222.273.peg.412.
- Dihydroneopterin ⇌ 6-hydroxymethyl dihydropterin + Glycolaldehyde in the cytosol. Dihydroneopterin aldolase reversible (EC 4.1.2.25), encoded by 222.273.peg.412.
- ATP + 6-hydroxymethyl dihydropterin → H+ + 6-hydroxymethyl-dihydropterin pyrophosphate + AMP in the cytosol. 6-hydroxymethyl-dihydropterin pyrophosphokinase (EC 2.7.6.3), encoded by 222.273.peg.995.
- H2O + 2-Amino-4-hydroxy-6-(erythro-1,2,3-trihydroxypropyl)dihydropteridine triphosphate → H+ + Inorganic triphosphate + 6-carboxy-5,6,7,8-tetrahydropterin + Acetaldehyde in the cytosol. 6-carboxy-5,6,7,8-tetrahydropterin synthase (EC 4.1.2.50), encoded by 222.273.peg.3356.
- H+ + 6-carboxy-5,6,7,8-tetrahydropterin → Ammonium + 7-deaza-7-carboxyguanine in the cytosol. 7-deaza-7-carboxyguanine synthase (EC 4.3.99.3), encoded by 222.273.peg.3355.
- Ammonium + ATP + 7-deaza-7-carboxyguanine → 7-cyano-7-carbaguanine + H+ + ADP + Phosphate + H2O in the cytosol. 7-cyano-7-carbaguanine synthase (EC 6.3.4.20), encoded by 222.273.peg.5598.
- 7-cyano-7-carbaguanine + 3 H+ + 2 NADPH → 7-aminomethyl-7-deazaguanine + 2 NADP+ in the cytosol. 7-cyano-7-deazaguanine reductase (EC 1.7.1.13), encoded by 222.273.peg.4613.
- H+ + Cob(I)alamin + ATP ⇌ Adenosylcobalamin + Inorganic triphosphate in the cytosol. Cob(I)alamin adenosyltransferase (EC 2.5.1.17), encoded by 222.273.peg.5877.
- H+ + ATP + Cobinamide ⇌ Inorganic triphosphate + Adenosyl cobinamide in the cytosol. Cobinamide adenyltransferase (EC 2.5.1.17), encoded by 222.273.peg.5877.
- ATP + Adenosyl cobinamide → H+ + ADP + Adenosyl cobinamide phosphate in the cytosol. Adenosyl cobinamide kinase (EC 2.7.1.156), encoded by 222.273.peg.5963.
- L-Aspartate + Ubiquinone-8 → H+ + Ubiquinol-8 + Iminoaspartate in the cytosol. L-aspartate oxidase, encoded by 222.273.peg.288 or 222.273.peg.289.
- Dihydroxyacetone phosphate + Iminoaspartate → Quinolinate + Phosphate + 2 H2O in the cytosol. Quinolinate synthase (EC 2.5.1.72), encoded by 222.273.peg.290.
- 2 H+ + Quinolinate + 5-Phospho-alpha-D-ribose 1-diphosphate → Diphosphate + Nicotinate D-ribonucleotide + CO2 in the cytosol. Nicotinate-nucleotide diphosphorylase (carboxylating) (EC 2.4.2.19), encoded by 222.273.peg.791.
- L-Aspartate + Fumarate → H+ + Iminoaspartate + Succinate in the cytosol. L-aspartate oxidase (EC 1.5.99), encoded by 222.273.peg.288 or 222.273.peg.289.
- L-Aspartate + O2 → H+ + Hydrogen peroxide + Iminoaspartate in the cytosol. L-aspartate oxidase (EC 1.4.3.16), encoded by 222.273.peg.288 or 222.273.peg.289.
- ATP + GDP → H+ + Guanosine 3',5'-bis(diphosphate) + AMP in the cytosol. GDP diphosphokinase (EC 2.7.6.5), encoded by 222.273.peg.1379.
- NADP+ + H2O → NAD+ + Phosphate in the cytosol. NADP phosphatase (EC 3.1.3.-, 3.1.3.1, 3.1.3.2), encoded by 222.273.peg.2524 or 222.273.peg.4402.
- NAD+ + D-Erythrose 4-phosphate + H2O ⇌ 2 H+ + NADH + 4-Phospho-D-erythronate in the cytosol. Erythrose 4-phosphate dehydrogenase (EC 1.2.1.72), encoded by 222.273.peg.4913.
- NAD+ + 4-Phospho-D-erythronate ⇌ H+ + 2-Oxo-3-hydroxy-4-phosphobutanoate + NADH in the cytosol. Erythronate 4-phosphate (4per) dehydrogenase (EC 1.1.1.290), encoded by 222.273.peg.27 or 222.273.peg.410 or 222.273.peg.504 or 222.273.peg.520 or 222.273.peg.854 or 222.273.peg.2355 or 222.273.peg.2362 or 222.273.peg.2363 or 222.273.peg.3081 or 222.273.peg.3682 or 222.273.peg.4005 or 222.273.peg.4060.
- NAD+ + 5-amino-1-(5-phospho-D-ribosyl)imidazole + H2O → 3 H+ + 4-Amino-2-methyl-5-phosphomethylpyrimidine + NADH + 2 Formate in the cytosol. 4-amino-2-methyl-5-phosphomethylpyrimidine synthetase, encoded by 222.273.peg.5681.
- H+ + NADPH + FAD → FADH2 + NADP+ in the cytosol. FAD reductase (EC 1.5.1.30, 1.5.1.45), encoded by 222.273.peg.4833.
- H2O + Reduced glutathione → Cys Gly + L-Glutamate in the periplasm. Glutathione hydralase (periplasmic) (EC 3.4.19, 3.4.19.13), encoded by 222.273.peg.1012.
- S-Adenosyl-L-methionine + 2-Demethylmenaquinol 8 → H+ + S-Adenosyl-L-homocysteine + Menaquinol 8 in the cytosol. S-adenosylmethione:2-demthylmenaquinole methyltransferase (menaquinone 8) (EC 2.1.1.163), encoded by 222.273.peg.529.
- S-Adenosyl-L-methionine + Malonyl CoA → Malonyl-CoA methyl ester + S-Adenosyl-L-homocysteine in the cytosol. Malonyl-CoA methyltransferase, encoded by 222.273.peg.4603.
- H+ + Malonyl-CoA methyl ester + Malonyl-[acyl-carrier protein] → 3-Oxo-glutaryl-[acyl-carrier protein] methyl ester + CoA + CO2 in the cytosol. 3-Oxo-glutaryl-[ACP] methyl ester synthase, encoded by 222.273.peg.1396.
- H+ + 3-Oxo-glutaryl-[acyl-carrier protein] methyl ester + NADPH → 3-Hydroxyglutaryl-[acyl-carrier protein] methyl ester + NADP+ in the cytosol. 3-Oxo-glutaryl-[ACP] methyl ester reductase, encoded by 222.273.peg.1398.
- 3-Hydroxyglutaryl-[acyl-carrier protein] methyl ester → Enoylglutaryl-[acyl-carrier protein] methyl ester + H2O in the cytosol. 3-Oxo-glutaryl-[ACP] methyl ester dehydratase (EC 4.2.1.59), encoded by 222.273.peg.2282 or 222.273.peg.2657.
- H+ + Enoylglutaryl-[acyl-carrier protein] methyl ester + NADPH → Glutaryl-[acyl-carrier protein] methyl ester + NADP+ in the cytosol. Enoylglutaryl-[ACP] methyl ester reductase (EC 1.3.1.10), encoded by 222.273.peg.4909.
- H+ + Glutaryl-[acyl-carrier protein] methyl ester + Malonyl-[acyl-carrier protein] → 3-Oxo-pimeloyl-[acyl-carrier protein] methyl ester + CO2 + Acyl carrier protein in the cytosol. 3-Oxo-pimeloyl-[ACP] methyl ester synthase, encoded by 222.273.peg.1400.
- H+ + 3-Oxo-pimeloyl-[acyl-carrier protein] methyl ester + NADPH → 3-Hydroxypimeloyl-[acyl-carrier protein] methyl ester + NADP+ in the cytosol. 3-Oxo-pimeloyl-[ACP] methyl ester reductase, encoded by 222.273.peg.1398.
- 3-Hydroxypimeloyl-[acyl-carrier protein] methyl ester → Enoylpimeloyl-[acyl-carrier protein] methyl ester + H2O in the cytosol. 3-Oxo-pimeloyl-[ACP] methyl ester dehydratase (EC 4.2.1.59), encoded by 222.273.peg.2282 or 222.273.peg.2657.
- H+ + Enoylpimeloyl-[acyl-carrier protein] methyl ester + NADPH → Pimeloyl-[acyl-carrier protein] methyl ester + NADP+ in the cytosol. Enoylpimeloyl-[ACP] methyl ester reductase (EC 1.3.1.10), encoded by 222.273.peg.4909.
- Pimeloyl-[acyl-carrier protein] methyl ester + H2O → Pimeloyl-[acyl-carrier protein] + Methanol in the cytosol. Pimeloyl-[ACP] methyl ester esterase (EC 3.1.1.85), encoded by 222.273.peg.4602.
- 4 H+ + SufBCD with bound [4Fe-4S] cluster → SufBCD scaffold complex + [4Fe-4S] iron-sulfur cluster in the cytosol. SUF [4Fe-4S] Transfer, encoded by 222.273.peg.3864.
- H2O + GTP → Cyclic pyranopterin monophosphate + Diphosphate in the cytosol. Cyclic pyranopterin monophosphate synthase (EC 4.1.99.18), encoded by 222.273.peg.2787 and 222.273.peg.4967.
- H+ + Octanoyl-ACP (n-C8:0ACP) → Octanoate (protein bound) + Acyl carrier protein in the cytosol. Lipoyl(octanoyl) transferase, encoded by 222.273.peg.5881.
- ATP + Lipoate → Diphosphate + Lipoyl-AMP in the cytosol. Lipoate-ATP adenylate transferase (EC 2.7.7.63, 6.3.1.20), encoded by 222.273.peg.2698.
- 2-succinyl-5-enolpyruvyl-6-hydroxy-3-cyclohexene-1-carboxylate → 2-Succinyl-6-hydroxy-2,4-cyclohexadiene-1-carboxylate + Pyruvate in the cytosol. 2-succinyl-6-hydroxy-2,4-cyclohexadiene 1-carboxylate synthase (EC 4.2.99.20), encoded by 222.273.peg.1902.
- 2-Succinyl-6-hydroxy-2,4-cyclohexadiene-1-carboxylate → O-Succinylbenzoate + H2O in the cytosol. O-succinylbenzoate-CoA synthase (EC 4.2.1.113), encoded by 222.273.peg.2817.
- H+ + O-Succinylbenzoyl-CoA → H2O + 1,4-dihydroxy-2-napthoyl-CoA in the cytosol. 1,4-dihydroxy-2-napthoyl-CoA synthase, encoded by 222.273.peg.2340.
- H2O + 1,4-dihydroxy-2-napthoyl-CoA → H+ + 1,4-Dihydroxy-2-naphthoate + CoA in the cytosol. 1,4-dihydroxy-2-napthoyl-CoA thioesterase, encoded by 222.273.peg.846.
- L-Tyrosine + S-Adenosyl-L-methionine + NADPH → H+ + P-Cresol + L-Methionine + 5'-Deoxyadenosine + NADP+ + Dehydroglycine in the cytosol. Tyrosine lyase (EC 4.1.99.19), encoded by 222.273.peg.538.